One subsystem of AGORA2 Helicobacter pylori Hp P 15b, a genome-scale metabolic model of Helicobacter pylori Hp P 15b, version 2.01: 24 reactions and 32 genes.
Reactions are grouped by the subsystem they have in other AGORA2 strains.

reaction | equation | compartment | EC | gene rule | PMID
1-Pyrroline-4-hydroxy-2-carboxylate aminohydrolase (decyclizing) | 1-Pyrroline-4-hydroxy-2-carboxylate + H2O + H+ <-> 2,5-Dioxopentanoate + Ammonium | cytoplasm | 3.5.4.22 | AYS16_RS00505 | -
5-deoxyadenosine nuclosidase | 5-Deoxyadenosine + H2O -> 5-deoxyribose + Adenine | cytoplasm | - | - | -
N-acetylornithine carbamoyltransferase | N(2)-acetyl-L-ornithine + Carbamoyl phosphate -> N-Acetyl-L-citrulline + phosphate | cytoplasm | 2.1.3.9 | WP_001239627.1 or AYS16_RS04740 | -
Adenosylmethionine Decarboxylase | S-Adenosyl-L-methionine + H+ -> S-Adenosylmethioninamine + CO2 | cytoplasm | 4.1.1.50 | - | -
amidase | 4-Guanidinobutanamide + H2O -> 4-Guanidinobutanoate + Ammonium | cytoplasm | 3.5.1.4 | AYS16_RS04420 | -
L-Arginine:glycine amidinotransferase | 4-Aminobutanoate + L-arginine <-> 4-Guanidinobutanoate + Ornithine | cytoplasm | - | AYS16_RS00460 or WP_001155004.1 | -
ornithine transaminase | 2-Oxoglutarate + Ornithine -> L-Glutamate 5-semialdehyde + L-glutamate | cytoplasm | 2.6.1.13 | - | -
amidase | H2O + 2-Phenylacetamide -> Ammonium + phenylacetate | cytoplasm | 3.5.1.4 | AYS16_RS04420 | -
amidase | Acetamide + H2O -> Acetate + Ammonium | cytoplasm | 3.5.1.4 | AYS16_RS04420 | -
amidase | Acrylamide + H2O -> acrylate + Ammonium | cytoplasm | 3.5.1.4 | AYS16_RS04420 | -
arginine decarboxylase | L-arginine + H+ -> agmatinium(2+) + CO2 | cytoplasm | 4.1.1.19 | AYS16_RS02520 or WP_001158544.1 | -
Agmantine deiminase | agmatinium(2+) + H2O -> N-Carbamoylputrescine + Ammonium | cytoplasm | 3.5.3.12 | AYS16_RS01255 or WP_000827222.1 | -
Creatinine iminohydrolase | creatinine + H2O + H+ <-> N-Methylhydantoin + Ammonium | cytoplasm | - | AYS16_RS06665 or AYS16_RS06680 or WP_000825061.1 | -
L-Erythro-4-Hydroxyglutamate:2-Oxoglutarate Aminotransferase | 2-Oxoglutarate + erythro-4-hydroxy-L-glutamate(1-) -> 4-hydroxy-2-oxoglutarate(2-) + L-glutamate | cytoplasm | 2.6.1.1 | WP_000967309.1 or AYS16_RS06035 | -
2-dehydro-3-deoxy-phosphogluconate aldolase | 4-hydroxy-2-oxoglutarate(2-) <-> glyoxylate + Pyruvate | cytoplasm | 4.1.2.14 | (AYS16_RS02170 and AYS16_RS02170) or AYS16_RS02170 | -
gamma-glutamyl-gamma aminobutyric acid dehydrogenase | gamma-glutamyl-gamma-butyraldehyde + H2O + NADP+ <-> gamma-glutamyl-gamma aminobutyric acid + 2 H+ + NADPH | cytoplasm | 1.2.1.- | AYS16_RS03620 or WP_000860800.1 | -
Gamma-glutamyl-gamma aminobutyric acid dehydrogenase, NAD | gamma-glutamyl-gamma-butyraldehyde + H2O + NAD+ <-> gamma-glutamyl-gamma aminobutyric acid + 2 H+ + NADH | cytoplasm | 1.2.1.- | WP_000860800.1 or AYS16_RS03620 | -
Glutathionylspermidine synthetase | ATP + Reduced glutathione + Spermidine -> ADP + Glutathionylspermidine + H+ + phosphate | cytoplasm | 6.3.1.8 | WP_001197174.1 | -
methylthioadenosine nucleosidase | 5-Methylthioadenosine + H2O -> 5-Methylthio-D-ribose + Adenine | cytoplasm | 3.2.2.16 | - | -
L-ProlineNADP+ 5-oxidoreductase | NADP+ + L-proline <-> 1-Pyrroline-5-carboxylate + 2 H+ + NADPH | cytoplasm | 1.5.1.2 | AYS16_RS03770 or WP_000404519.1 | -
L-ProlineNAD+ 5-Oxidoreductase | NAD+ + L-proline -> 1-Pyrroline-5-carboxylate + 2 H+ + NADH | cytoplasm | 1.5.1.2, 1.5.99.8 | WP_000404519.1 or AYS16_RS03770 | -
Proline Dehydrogenase | FAD + L-proline -> 1-Pyrroline-5-carboxylate + FADH2 + H+ | cytoplasm | 1.5.-.-, 1.5.99.8 | AYS16_RS01275 | -
Proline dehydrogenase (trans-4-Hydroxy-L-proline) | trans-4-hydroxy-L-proline + FAD <-> L-1-Pyrroline-3-hydroxy-5-carboxylate + FADH2 + H+ | cytoplasm | 1.5.99.8 | AYS16_RS01275 | -
urease | H2O + 2 H+ + Urea -> CO2 + 2 Ammonium | cytoplasm | 3.5.1.5 | (AYS16_RS01365 and AYS16_RS01370 and AYS16_RS01370) or ((WP_000583045.1 or AYS16_RS01355) and (AYS16_RS01350 or WP_000357470.1) and AYS16_RS01340 and (AYS16_RS01345 or WP_000238762.1)) or AYS16_RS06445 | -

Subsystem: Arginine and proline metabolism